A KEGG organism pathway
Organism: Acidovorax sp. KKS102 (Prokaryotes > Bacteria > Betaproteobacteria > Acidovorax)
Projected from a reference pathway through KEGG orthologs, so not all of it need apply to this organism.

[Reactions]
- L-Tyrosine <=> 3-(4-Hydroxyphenyl)pyruvate. L-Tyrosine + 2-Oxoglutarate <=> 3-(4-Hydroxyphenyl)pyruvate + L-Glutamate (R00734, EC 2.6.1.1, 2.6.1.57, 2.6.1.9). Catalysed by aspartate aminotransferase: C380_07090; histidinol-phosphate aminotransferase: C380_15460, C380_04415; aromatic-amino-acid transaminase: C380_11300.
- Prephenate => 3-(4-Hydroxyphenyl)pyruvate. Prephenate + NAD+ <=> 3-(4-Hydroxyphenyl)pyruvate + CO2 + NADH + H+ (R01728, EC 1.3.1.12). Catalysed by prephenate dehydrogenase: C380_13605.

Name of this pathway: Novobiocin biosynthesis - Acidovorax sp. KKS102
KEGG pathway ack00401
Class: Metabolism > Biosynthesis of other secondary metabolites
